Pathway: RNA polymerase - Candidatus Tremblaya princeps PCIT
KEGG pathway tpn03020
Organism: Candidatus Tremblaya princeps PCIT (Prokaryotes > Bacteria > Betaproteobacteria > Tremblayella)
Genes are placed on KEGG's reference pathway by orthology. The organism may not use every step.
Only part of this genome's gene assignments is listed here.
Class: Genetic Information Processing > Transcription

Genes:
rpoA (TPPCIT_109): DNA-directed RNA polymerase subunit alpha [K03040; EC 2.7.7.6]
rpoB (TPPCIT_135): DNA-directed RNA polymerase subunit beta [K03043; EC 2.7.7.6]
rpoC (TPPCIT_134): DNA-directed RNA polymerase subunit beta' [K03046; EC 2.7.7.6]
